BiGGr 562_28395: Anaplerotic Reactions
Organism: Escherichia coli (genome 562.28395)
8 reactions and 11 genes.
The model file names no subsystems; reactions are grouped by the subsystem or pathway that their identifiers have in BiGG, VMH, KEGG or MetaCyc, so a group may be only a fragment of its pathway.

- isocitrate(3-) => glyoxylate + succinate(2-) in the cytosol. Isocitrate lyase (EC 4.1.3.1), encoded by FMGBINNB_04016.
- acetyl-CoA(4-) + glyoxylate + H2O => coenzyme A(4-) + hydron + (S)-malate(2-) in the cytosol. malate synthase (EC 2.3.3.9), encoded by FMGBINNB_04015 or FMGBINNB_02975.
- (S)-malate(2-) + NAD(1-) => CO2 + NADH(2-) + pyruvate in the cytosol. malic enzyme (NAD) (EC 1.1.1.38, 1.1.1.39), encoded by FMGBINNB_01479.
- (S)-malate(2-) + NADP(3-) => CO2 + NADPH(4-) + pyruvate in the cytosol. malic enzyme (NADP) (EC 1.1.1.40), encoded by FMGBINNB_02468.
- H2O + triphosphate(4-) => hydron + phosphate + diphosphate(3-) in the cytosol. inorganic triphosphatase (EC 3.6.1.25), encoded by FMGBINNB_02510 or FMGBINNB_02747 or FMGBINNB_03051.
- H2O + diphosphate(3-) => hydron + 2 phosphate in the cytosol. inorganic diphosphatase, encoded by FMGBINNB_02747 or FMGBINNB_02510 or FMGBINNB_04235.
- ATP(4-) + oxaloacetate(2-) => ADP(3-) + CO2 + phosphonatoenolpyruvate in the cytosol. phosphoenolpyruvate carboxykinase (EC 4.1.1.49), encoded by FMGBINNB_03396.
- CO2 + H2O + phosphonatoenolpyruvate => hydron + oxaloacetate(2-) + phosphate in the cytosol. phosphoenolpyruvate carboxylase (EC 4.1.1.31), encoded by FMGBINNB_03956.